Glucosinolate biosynthesis in Frankia sp. (strain EuI1c)
Subsystem of Path2Models BMID000000140209, a genome-scale metabolic model of Frankia sp. (strain EuI1c). It holds 4 reactions and 4 genes.
The model assigns no subsystems; reactions are grouped by the KEGG pathway of their KEGG reaction, so a group may be only a fragment of its pathway. Arrows are two-way because the pipeline did not curate directions.

reaction | equation | compartment | EC | gene rule | PMID
MNXR18258_i: L-methionine:2-oxo-acid aminotransferase | 4-methylthio-2-oxobutanoate + an L-amino acid <=> a 2-oxocarboxylate + L-methionine zwitterion | intracellular | 2.6.1.-, 2.6.1.88 | - | -
MNXR32586_i: L-Valine:2-oxoglutarate aminotransferase | 3-methyl-2-oxobutanoate + L-glutamate <=> L-valine zwitterion + 2-oxoglutarate | intracellular | 2.6.1.42, 2.6.1.6 | FraEuI1c_1024 or FraEuI1c_7081 or FraEuI1c_7119 or MetaCyc_GHN6_1041_MONOMER | -
MNXR31743_i: L-Isoleucine:2-oxoglutarate aminotransferase | 2-oxoglutarate + L-isoleucine zwitterion <=> (S)-3-methyl-2-oxovalerate + L-glutamate | intracellular | 2.6.1.42, 2.6.1.67 | FraEuI1c_1024 or MetaCyc_GHN6_1041_MONOMER | -
MNXR31792_i: L-Leucine:2-oxoglutarate aminotransferase | 4-methyl-2-oxopentanoate + L-glutamate <=> L-leucine zwitterion + 2-oxoglutarate | intracellular | 2.6.1.42, 2.6.1.6, 2.6.1.67 | FraEuI1c_1024 or MetaCyc_GHN6_1041_MONOMER | -